Carotenoid biosynthesis in Rhodococcus erythropolis CCM2595
Subsystem of KBase model GCF_000454045.1, a genome-scale metabolic model of Rhodococcus erythropolis CCM2595. It holds 3 reactions and 1 gene.
The model file names no subsystems; reactions are grouped by the subsystem or pathway that their identifiers have in BiGG, VMH, KEGG or MetaCyc, so a group may be only a fragment of its pathway.

reaction | equation | compartment | EC | gene rule | PMID
rxn01489_c0: Geranylgeranyl-diphosphate:geranylgeranyl-diphosphate geranylgeranyltransferase | 2 Geranylgeranyl diphosphate => PPi + H+ + Prephytoene diphosphate | cytosol | 2.5.1.32, 2.5.1.99 | O5Y_RS16270 | -
rxn02945_c0: prephytoene diphosphate:geranylgeranyl-diphosphate geranylgeranyltransferase | Prephytoene diphosphate => PPi + H+ + 15-cis-Phytoene | cytosol | 2.5.1.32 | O5Y_RS16270 | -
rxn05031_c0: prephytoene diphosphate:geranylgeranyl-diphosphate geranylgeranyltransferase | Prephytoene diphosphate => PPi + H+ + Phytoene | cytosol | 2.5.1.32 | O5Y_RS16270 | -